SRR9220470.asm1 (Gibbons-Lab/2021_microbiome_course_data): Fatty Acid Degradation
Organism: an organism or community that the file does not name
3 reactions and 7 genes.
The model file names no subsystems; reactions are grouped by the subsystem or pathway that their identifiers have in BiGG, VMH, KEGG or MetaCyc, so a group may be only a fragment of its pathway.

1. Fatty acid  CoA ligase  tetradecanoate (FACOAL140)
   ATP + CoA + Tetradecanoate (n-C14:0) => AMP + Diphosphate + Tetradecanoyl-CoA (n-C14:0CoA)  (cytosol)
   Genes: k141_16_1 or k141_2_290 or k141_2_351 or k141_2_472 or k141_9_98

2. 3 hydroxyacyl CoA dehydratase  3 hydroxybutanoyl CoA (HBCE)
   (S)-3-Hydroxybutanoyl-CoA <=> (R)-3-Hydroxybutyryl-CoA  (cytosol)
   Genes: k141_2_239

3. R hydroxy acyl CoA thioesterase  C40 (HBRCH)
   (R)-3-Hydroxybutyryl-CoA + H2O => (R)-3-Hydroxybutanoate + CoA + H+  (cytosol)
   Genes: k141_15_459